ModelinRefCondition_pgp160_c (bgoli/cbmpy-dev): tRNA charging
Organism: an organism or community that the file does not name
19 reactions.
The model file names no subsystems; reactions are grouped by the subsystem or pathway that their identifiers have in BiGG, VMH, KEGG or MetaCyc, so a group may be only a fragment of its pathway.

1. Seryl-tRNA synthetase (SERTRS), EC 6.1.1.11
   ATP + L-Serine + tRNA(Ser) => Diphosphate + AMP + L-Seryl-tRNA(Ser)  (cytosol)

2. Threonyl-tRNA synthetase (THRTRS), EC 6.1.1.3
   ATP + L-Threonine + tRNA(Thr) => Diphosphate + AMP + L-Threonyl-tRNA(Thr)  (cytosol)

3. Prolyl-tRNA synthetase (PROTRS), EC 6.1.1.15
   ATP + L-Proline + tRNA(Pro) => Diphosphate + AMP + L-Prolyl-tRNA(Pro)  (cytosol)

4. Tryptophanyl-tRNA synthetase (TRPTRS), EC 6.1.1.2
   ATP + L-Tryptophan + tRNA(Trp) => Diphosphate + AMP + L-Tryptophanyl-tRNA(Trp)  (cytosol)

5. Aspartyl-tRNA synthetase (ASPTRS), EC 6.1.1.12, 6.1.1.23
   ATP + L-Aspartate + tRNA(Asp) => Diphosphate + AMP + L-Aspartyl-tRNA(Asp)  (cytosol)

6. Alanyl-tRNA synthetase (ALATRS), EC 6.1.1.7
   ATP + L-Alanine + tRNA(Ala) => Diphosphate + AMP + L-Alanyl-tRNA(Ala)  (cytosol)

7. Asparaginyl-tRNA synthetase (ASNTRS), EC 6.1.1.22
   ATP + L-Asparagine + tRNA(Asn) => Diphosphate + AMP + L-Asparaginyl-tRNA(Asn)  (cytosol)

8. Arginyl-tRNA synthetase (ARGTRS), EC 6.1.1.19
   ATP + L-Arginine + tRNA(Arg) => Diphosphate + AMP + L-Arginyl-tRNA(Arg)  (cytosol)

9. Lysyl-tRNA synthetase (LYSTRS), EC 6.1.1.6
   ATP + L-Lysine + tRNA(Lys) => Diphosphate + AMP + L-Lysine-tRNA (Lys)  (cytosol)

10. Isoleucyl-tRNA synthetase (ILETRS), EC 6.1.1.5
   ATP + L-Isoleucine + tRNA(Ile) => Diphosphate + AMP + L-Isoleucyl-tRNA(Ile)  (cytosol)

11. Leucyl-tRNA synthetase (LEUTRS), EC 6.1.1.4
   ATP + L-Leucine + tRNA(Leu) => Diphosphate + AMP + L-Leucyl-tRNA(Leu)  (cytosol)

12. Glycyl-tRNA synthetase (GLYTRS), EC 6.1.1.14
   ATP + Glycine + tRNA(Gly) => Diphosphate + AMP + Glycyl-tRNA(Gly)  (cytosol)

13. Histidyl-tRNA synthetase (HISTRS), EC 6.1.1.21
   ATP + L-Histidine + tRNA(His) => Diphosphate + AMP + L-Histidyl-tRNA(His)  (cytosol)

14. Cysteinyl-tRNA synthetase (CYSTRS), EC 6.1.1.15, 6.1.1.16
   ATP + L-Cysteine + tRNA(Cys) => Diphosphate + AMP + L-Cysteinyl-tRNA(Cys)  (cytosol)

15. Methionyl-tRNA synthetase (METTRS), EC 6.1.1.10
   ATP + L-Methionine + tRNA(Met) => Diphosphate + AMP + L-Methionyl-tRNA (Met)  (cytosol)

16. Methionyl-tRNA formyltransferase (FMETTRS), EC 2.1.2.9
   10-Formyltetrahydrofolate + L-Methionyl-tRNA (Met) => H+ + 5,6,7,8-Tetrahydrofolate + N-Formylmethionyl-tRNA  (cytosol)

17. tyrosyl-tRNA synthetase (TYRTRS), EC 6.1.1.1
   ATP + L-Tyrosine + tRNA(Tyr) => Diphosphate + AMP + L-Tyrosyl-tRNA(Tyr)  (cytosol)

18. Valyl-tRNA synthetase (VALTRS), EC 6.1.1.9
   ATP + L-Valine + tRNA(Val) => Diphosphate + AMP + L-Valyl-tRNA(Val)  (cytosol)

19. Phenylalanyl-tRNA synthetase (PHETRS), EC 6.1.1.20
   ATP + L-Phenylalanine + tRNA(Phe) <=> Diphosphate + AMP + L-Phenylalanyl-tRNA(Phe)  (cytosol)